eciCG875_repaired (xueliang20/MPECMM): Glycolysis / Gluconeogenesis
Organism: Corynebacterium glutamicum ATCC 13032
32 reactions.
The model file names no subsystems; reactions are grouped by the subsystem or pathway that their identifiers have in BiGG, VMH, KEGG or MetaCyc, so a group may be only a fragment of its pathway.

1. Glycine-cleavage complex (GCCc_No1), EC 1.8.1.4
   dhlpro + Nicotinamide adenine dinucleotide <-> H+ + lpro + Nicotinamide adenine dinucleotide - reduced  (cytosol)

2. Alcohol dehydrogenase (ethanol, NADP) (ALCD2y_No1), EC 1.1.1.1, 1.1.1.184, 1.1.1.2
   6e-06 prot_Q8NTH6 + Nicotinamide adenine dinucleotide phosphate + Ethanol <-> Acetaldehyde + Nicotinamide adenine dinucleotide phosphate - reduced + H+  (cytosol)

3. Hexokinase (D-glucose:ATP) (HEX1_No1), EC 2.7.1.1, 2.7.1.2
   1.2e-05 prot_Q8NNK9 + ATP + D-Glucose <-> H+ + ADP + D-Glucose 6-phosphate  (cytosol)

4. Hexokinase (D-glucose:ATP) (HEX1_No2), EC 2.7.1.1, 2.7.1.2
   3.1e-05 prot_Q8NMD1 + ATP + D-Glucose <-> H+ + ADP + D-Glucose 6-phosphate  (cytosol)

5. Hexokinase (D-glucose:ATP) (HEX1_No3), EC 2.7.1.1, 2.7.1.2
   1.8e-05 prot_Q8NPA4 + ATP + D-Glucose <-> H+ + ADP + D-Glucose 6-phosphate  (cytosol)

6. Glucose-6-phosphate isomerase (PGI_No1), EC 5.3.1.9
   2e-06 prot_Q8NS31 + D-Glucose 6-phosphate <-> D-Fructose 6-phosphate  (cytosol)

7. Phosphofructokinase (PFK_No1), EC 2.7.1.11
   2e-06 prot_Q8NR14 + ATP + D-Fructose 6-phosphate <-> H+ + ADP + D-Fructose 1,6-bisphosphate  (cytosol)

8. Phosphofructokinase (ppi-dependent (PFK_ppi_No1), EC 2.7.1.90
   2e-06 prot_Q8NR14 + D-Fructose 6-phosphate + Diphosphate <-> D-Fructose 1,6-bisphosphate + H+ + Phosphate  (cytosol)

9. Fructose-bisphosphate aldolase (FBA_No1), EC 4.1.2.13
   9e-06 prot_P19537 + D-Fructose 1,6-bisphosphate <-> Glyceraldehyde 3-phosphate + Dihydroxyacetone phosphate  (cytosol)

10. Triose-phosphate isomerase (TPI_No1), EC 5.3.1.1
   2e-06 prot_P19583 + Dihydroxyacetone phosphate <-> Glyceraldehyde 3-phosphate  (cytosol)

11. Glyceraldehyde-3-phosphate dehydrogenase (GAPD_No2), EC 1.2.1.12, 1.2.1.59
   3.5e-05 prot_Q01651 + Nicotinamide adenine dinucleotide + Glyceraldehyde 3-phosphate + Phosphate <-> Nicotinamide adenine dinucleotide - reduced + H+ + 3-Phospho-D-glyceroyl phosphate  (cytosol)

12. Glyceraldehyde-3-phosphate dehydrogenase (GAPD_No1), EC 1.2.1.12, 1.2.1.59
   8e-06 prot_Q8NRV4 + Nicotinamide adenine dinucleotide + Glyceraldehyde 3-phosphate + Phosphate <-> Nicotinamide adenine dinucleotide - reduced + H+ + 3-Phospho-D-glyceroyl phosphate  (cytosol)

13. Phosphoglycerate kinase (PGK_No1), EC 2.7.2.3
   1.5e-05 prot_Q01655 + ADP + 3-Phospho-D-glyceroyl phosphate <-> ATP + 3-Phospho-D-glycerate  (cytosol)

14. Phosphoglycerate mutase (PGM_No1), EC 5.4.2.1, 5.4.2.11, 5.4.2.12
   1.4e-05 prot_Q8NTA5 + 3-Phospho-D-glycerate <-> D-Glycerate 2-phosphate  (cytosol)

15. Phosphoglycerate mutase (PGM_No4), EC 5.4.2.1, 5.4.2.11, 5.4.2.12
   1.4e-05 prot_Q8NN59 + 3-Phospho-D-glycerate <-> D-Glycerate 2-phosphate  (cytosol)

16. Phosphoglycerate mutase (PGM_No2), EC 5.4.2.1, 5.4.2.11, 5.4.2.12
   1.4e-05 prot_Q8NRJ0 + 3-Phospho-D-glycerate <-> D-Glycerate 2-phosphate  (cytosol)

17. Phosphoglycerate mutase (PGM_No3), EC 5.4.2.1, 5.4.2.11, 5.4.2.12
   7.2e-05 prot_Q79VE1 + 3-Phospho-D-glycerate <-> D-Glycerate 2-phosphate  (cytosol)

18. Enolase (ENO_No1), EC 4.2.1.11
   2.5e-05 prot_Q8NRS1 + D-Glycerate 2-phosphate <-> H2O + Phosphoenolpyruvate  (cytosol)

19. Phosphoenolpyruvate synthase (PPS_No1), EC 2.7.9.2
   1e-05 prot_Q8NSW4 + Pyruvate + ATP + H2O <-> 2 H+ + AMP + Phosphate + Phosphoenolpyruvate  (cytosol)

20. Phosphoenolpyruvate synthase (PPS_No2), EC 2.7.9.2
   1.9e-05 prot_Q8NSW3 + Pyruvate + ATP + H2O <-> 2 H+ + AMP + Phosphate + Phosphoenolpyruvate  (cytosol)

21. Pyruvate kinase (PYK_No1), EC 2.7.1.40
   2.3e-05 prot_Q46078 + H+ + ADP + Phosphoenolpyruvate <-> Pyruvate + ATP  (cytosol)

22. Pyruvate kinase (PYK_No2), EC 2.7.1.40
   5e-05 prot_Q8NLN1 + H+ + ADP + Phosphoenolpyruvate <-> Pyruvate + ATP  (cytosol)

23. Fructose-bisphosphatase (FBP_No1), EC 3.1.3.11
   6.3e-05 prot_Q6M6E7 + H2O + D-Fructose 1,6-bisphosphate <-> D-Fructose 6-phosphate + Phosphate  (cytosol)

24. Glucose-6-phosphate phosphatase (G6PP), EC 3.1.3.9, 3.1.3.58
   D-Glucose 6-phosphate + H2O <-> D-Glucose + Phosphate  (cytosol)

25. Glycogen phosphorylase (GLCP2_No2), EC 2.4.1.1
   2.5e-05 prot_Q8NNU4 + Phosphate + branching glycogen <-> D-Glucose 1-phosphate  (cytosol)

26. Glucose-1-phosphate adenylyltransferase (GLGC_No1), EC 2.7.7.27
   0.000116 prot_Q8NRD4 + H+ + ATP + D-Glucose 1-phosphate <-> Diphosphate + ADPglucose  (cytosol)

27. Glycogen synthase (ADPGlc) (GLCS1_No1), EC 2.4.1.21
   2e-05 prot_Q8NRD5 + ADPglucose <-> H+ + ADP + Glycogen  (cytosol)

28. 1,4-alpha-glucan branching enzyme (glycogen -> bglycogen) (GLBRAN2), EC 2.4.1.18
   Glycogen <-> branching glycogen  (cytosol)

29. Glycogen debranching enzyme (bglycogen -> glycogen) (GLDBRAN2), EC 2.4.1.18
   branching glycogen <-> Glycogen  (cytosol)

30. Glycogen phosphorylase (GLCP_No1)
   3.6e-05 prot_Q8NQW4 + Phosphate + Glycogen <-> D-Glucose 1-phosphate  (cytosol)

31. Glycogen phosphorylase (GLCP2_No1), EC 2.4.1.1
   3.6e-05 prot_Q8NQW4 + Phosphate + branching glycogen <-> D-Glucose 1-phosphate  (cytosol)

32. Glycogen phosphorylase (GLCP_No2)
   2.5e-05 prot_Q8NNU4 + Phosphate + Glycogen <-> D-Glucose 1-phosphate  (cytosol)